# Sulfoquinovose metabolism - Brevundimonas sp. DS20
KEGG pathway brd00566
Organism: Brevundimonas sp. DS20 (Prokaryotes > Bacteria > Alphaproteobacteria > Brevundimonas)
Derived from the reference map by orthology, which does not show that the pathway is active here.

## Reactions
* UDP-glucose => UDP-6-sulfoquinovose. UDP-glucose + Sulfite <=> UDP-6-sulfoquinovose + H2O (R05775, EC 3.13.1.1). Catalysed by UDP-sulfoquinovose synthase: JL11_14100.
* (2R)-3-Sulfolactate <=> 3-Sulfopyruvate. (2R)-3-Sulfolactate + NAD+ <=> 3-Sulfopyruvate + NADH + H+ (R07136, EC 1.1.1.37). Catalysed by malate dehydrogenase: JL11_04760.
